# Biosynthesis of secondary metabolites - Niallia circulans (part 2 of 3)
KEGG pathway bcir01110
Organism: Niallia circulans (Prokaryotes > Bacteria > Bacilli > Niallia)
Projected from a reference pathway through KEGG orthologs, so not all of it need apply to this organism.

## Ornithine-ammonia cycle (module M00978, partly present)
1. Ammonia <=> L-Glutamine. ATP + L-Glutamate + Ammonia <=> ADP + Orthophosphate + L-Glutamine (R00253, EC 6.3.1.2). Catalysed by glutamine synthetase: glnA (C2I06_05330), glnA (C2I06_05680).
2. L-Glutamine <=> Carbamoyl phosphate. 2 ATP + L-Glutamine + HCO3- + H2O <=> 2 ADP + Orthophosphate + L-Glutamate + Carbamoyl phosphate (R00575, EC 6.3.5.5). Catalysed by carbamoyl-phosphate synthase large subunit: C2I06_00515, C2I06_03095, C2I06_13940; carbamoyl-phosphate synthase small subunit: C2I06_00510, C2I06_03090.
3. Carbamoyl phosphate <=> L-Citrulline. Carbamoyl phosphate + L-Ornithine <=> Orthophosphate + L-Citrulline (R01398, EC 2.1.3.3). Catalysed by ornithine carbamoyltransferase: argF (C2I06_00520).
4. L-Citrulline <=> N-(L-Arginino)succinate. ATP + L-Citrulline + L-Aspartate <=> AMP + Diphosphate + N-(L-Arginino)succinate (R01954, EC 6.3.4.5). Catalysed by argininosuccinate synthase: C2I06_11600.
5. N-(L-Arginino)succinate <=> L-Arginine. N-(L-Arginino)succinate <=> Fumarate + L-Arginine (R01086, EC 4.3.2.1). Catalysed by argininosuccinate lyase: argH (C2I06_11595), argH (C2I06_15290).
6. L-Arginine <=> CO2 + Ammonia. Reaction R13308. No gene is listed for this step.

## Pantothenate biosynthesis, valine/L-aspartate => pantothenate (module M00119, partly present)
1. L-Valine <=> 3-Methyl-2-oxobutanoic acid. Reaction R01214 (C2I06_06040), as in step 5 of module M00019.
2. 3-Methyl-2-oxobutanoic acid <=> 2-Dehydropantoate. Reaction R01226. No gene is listed for this step.
3. 2-Dehydropantoate <=> (R)-Pantoate. (R)-Pantoate + NADP+ <=> 2-Dehydropantoate + NADPH + H+ (R02472, EC 1.1.1.169). Catalysed by 2-dehydropantoate 2-reductase: C2I06_02900.
4. New starting compound: L-Aspartate <=> beta-Alanine. L-Aspartate <=> beta-Alanine + CO2 (R00489, EC 4.1.1.11, 4.1.1.15). Catalysed by aspartate 1-decarboxylase: panD (C2I06_08125); glutamate decarboxylase: C2I06_04215.
5. (R)-Pantoate + beta-Alanine <=> Pantothenate. ATP + (R)-Pantoate + beta-Alanine <=> AMP + Diphosphate + Pantothenate (R02473, EC 6.3.2.1). Catalysed by pantoate--beta-alanine ligase: C2I06_08130.

## C5 isoprenoid biosynthesis, mevalonate pathway (module M00095, partly present)
1. Acetyl-CoA <=> Acetoacetyl-CoA. Reaction R00238. No gene is listed for this step.
2. Acetoacetyl-CoA + Acetyl-CoA <=> (S)-3-Hydroxy-3-methylglutaryl-CoA. Reaction R01978. No gene is listed for this step.
3. (S)-3-Hydroxy-3-methylglutaryl-CoA <=> (R)-Mevalonate. Reaction R02082. No gene is listed for this step.
4. (R)-Mevalonate <=> (R)-5-Phosphomevalonate. ATP + (R)-Mevalonate <=> ADP + (R)-5-Phosphomevalonate (R02245, EC 2.7.1.36). Catalysed by mevalonate kinase: mvk (C2I06_23465).
5. (R)-5-Phosphomevalonate <=> (R)-5-Diphosphomevalonate. ATP + (R)-5-Phosphomevalonate <=> ADP + (R)-5-Diphosphomevalonate (R03245, EC 2.7.4.2). Catalysed by phosphomevalonate kinase: C2I06_23475.
6. (R)-5-Diphosphomevalonate <=> Isopentenyl diphosphate. ATP + (R)-5-Diphosphomevalonate <=> ADP + Orthophosphate + Isopentenyl diphosphate + CO2 (R01121, EC 4.1.1.33). Catalysed by diphosphomevalonate decarboxylase: mvaD (C2I06_23470).
7. Isopentenyl diphosphate <=> Dimethylallyl diphosphate. Reaction R01123 (fni), as in step 8 of module M00096.

## Phenylalanine biosynthesis, chorismate => phenylpyruvate => phenylalanine (module M00024, partly present)
1. Chorismate <=> Prephenate (R01715, EC 5.4.99.5). Catalysed by chorismate mutase: aroH (C2I06_08235); chorismate mutase: C2I06_10795; 3-deoxy-7-phosphoheptulonate synthase / chorismate mutase: C2I06_11735.
2. Prephenate <=> Phenylpyruvate. Prephenate <=> Phenylpyruvate + H2O + CO2 (R01373, EC 4.2.1.51). Catalysed by prephenate dehydratase: C2I06_10790.
3. Phenylpyruvate <=> L-Phenylalanine. L-Phenylalanine + 2-Oxoglutarate <=> Phenylpyruvate + L-Glutamate (R00694, EC 2.6.1.1, 2.6.1.9). Catalysed by aspartate aminotransferase: C2I06_08110; histidinol-phosphate aminotransferase: C2I06_08230.

## Trehalose biosynthesis, D-glucose-1P => trehalose (module M00565, partly present)
1. D-Glucose 1-phosphate <=> ADP-glucose. ATP + D-Glucose 1-phosphate <=> Diphosphate + ADP-glucose (R00948, EC 2.7.7.27). Catalysed by glucose-1-phosphate adenylyltransferase: C2I06_12045, C2I06_12050, C2I06_13885.
2. ADP-glucose <=> Amylose. ADP-glucose + Amylose <=> ADP + Amylose (R02421, EC 2.4.1.21). Catalysed by starch synthase: C2I06_12040.
3. Amylose <=> Starch (R02110, EC 2.4.1.18). Catalysed by 1,4-alpha-glucan branching enzyme: C2I06_12055; 1,4-alpha-glucan branching enzyme: C2I06_09765.
4. Starch <=> Maltodextrin. Reaction R11261. No gene is listed for this step.
5. Maltodextrin <=> 1-alpha-D-[(1->4)-alpha-D-Glucosyl](n-1)-alpha-D-glucopyranoside. Reaction R01824. No gene is listed for this step.
6. 1-alpha-D-[(1->4)-alpha-D-Glucosyl](n-1)-alpha-D-glucopyranoside <=> alpha,alpha-Trehalose. Reaction R11256. No gene is listed for this step.

## Further reactions
2-Phosphoglycolate <=> Glycolate. 2-Phosphoglycolate + H2O <=> Glycolate + Orthophosphate (R01334, EC 3.1.3.18). Catalysed by phosphoglycolate phosphatase: C2I06_01260, C2I06_13205.
Hydrogen peroxide <=> Oxygen. 2 Hydrogen peroxide <=> Oxygen + 2 H2O (R00009, EC 1.11.1.6). Catalysed by catalase: C2I06_06355, C2I06_13100, C2I06_17685.
Glyoxylate + L-Glutamate <=> 2-Oxoglutarate + Glycine. Glycine + 2-Oxoglutarate <=> Glyoxylate + L-Glutamate (R00372, EC 2.6.1.-). Catalysed by 2-aminoadipate transaminase: C2I06_05675, C2I06_13200.
Glycine <=> L-Serine. 5,10-Methylenetetrahydrofolate + Glycine + H2O <=> Tetrahydrofolate + L-Serine (R00945, EC 2.1.2.1). Catalysed by glycine hydroxymethyltransferase: C2I06_16775.
Glycine <=> Ammonia. Glycine + Tetrahydrofolate + NAD+ <=> 5,10-Methylenetetrahydrofolate + Ammonia + CO2 + NADH + H+ (R01221, EC 1.4.1.27). Catalysed by glycine cleavage system P protein (glycine dehydrogenase) subunit 1: C2I06_09315; glycine cleavage system P protein (glycine dehydrogenase) subunit 2: C2I06_09310; dihydrolipoyl dehydrogenase: lpdA (C2I06_02730), lpdA (C2I06_04935), lpdA (C2I06_09015); glycine cleavage system T protein (aminomethyltransferase): gcvT (C2I06_09320); glycine cleavage system H protein: gcvH (C2I06_12800).
2-Methoxy-6-all-trans-polyprenyl-1,4-benzoquinol <=> 5-Methoxy-2-methyl-3-(all-trans-polyprenyl)benzene-1,4-diol. S-Adenosyl-L-methionine + 2-Methoxy-6-all-trans-polyprenyl-1,4-benzoquinol <=> S-Adenosyl-L-homocysteine + 5-Methoxy-2-methyl-3-(all-trans-polyprenyl)benzene-1,4-diol (R09737, EC 2.1.1.201). Catalysed by demethylmenaquinone methyltransferase / 2-methoxy-6-polyprenyl-1,4-benzoquinol methylase: C2I06_08265.
D-Fructose 6-phosphate <=> D-Mannose 6-phosphate. D-Mannose 6-phosphate <=> D-Fructose 6-phosphate (R00772, EC 5.3.1.8). Catalysed by mannose-6-phosphate isomerase: C2I06_06650.
D-Mannose 1-phosphate <=> GDP-mannose. GTP + D-Mannose 1-phosphate <=> Diphosphate + GDP-mannose (R00885, EC 2.7.7.13). Catalysed by mannose-1-phosphate guanylyltransferase: C2I06_16060.
Anthraniloyl-CoA <=> 2-Methylquinolin-4-ol. Anthraniloyl-CoA + 2 Malonyl-CoA <=> 2-Methylquinolin-4-ol + 3 CO2 + 3 CoA (R12049, EC 2.3.1.-). Catalysed by acyl carrier protein: C2I06_03290.
Indoleglycerol phosphate <=> Indole. Indoleglycerol phosphate <=> Indole + D-Glyceraldehyde 3-phosphate (R02340, EC 4.2.1.20). Catalysed by tryptophan synthase alpha chain: C2I06_06840; tryptophan synthase beta chain: trpB.
L-Methionine <=> S-Adenosyl-L-methionine. Orthophosphate + Diphosphate + S-Adenosyl-L-methionine <=> ATP + L-Methionine + H2O (R00177, EC 2.5.1.6). Catalysed by S-adenosylmethionine synthetase: C2I06_11945.
Acetyl-CoA + Oxaloacetate <=> Citrate. Citrate + CoA <=> Acetyl-CoA + H2O + Oxaloacetate (R00351, EC 2.3.3.1). Catalysed by citrate synthase: C2I06_11415.
Citrate <=> cis-Aconitate. Citrate <=> cis-Aconitate + H2O (R01325, EC 4.2.1.3). Catalysed by aconitate hydratase: acnA (C2I06_05655).
cis-Aconitate <=> Isocitrate. Isocitrate <=> cis-Aconitate + H2O (R01900, EC 4.2.1.3). Catalysed by aconitate hydratase: acnA.
dTDP-glucose <=> dTDP-4-oxo-6-deoxy-D-glucose. dTDP-glucose <=> dTDP-4-oxo-6-deoxy-D-glucose + H2O (R06513, EC 4.2.1.46). Catalysed by dTDP-glucose 4,6-dehydratase: rfbB (C2I06_14970).
dTDP-4-dehydro-beta-L-rhamnose <=> dTDP-L-rhamnose. dTDP-L-rhamnose + NADP+ <=> dTDP-4-dehydro-beta-L-rhamnose + NADPH + H+ (R02777, EC 1.1.1.133). Catalysed by dTDP-4-dehydrorhamnose reductase: C2I06_05140.
Fe-coproporphyrin III <=> Heme. Fe-coproporphyrin III + 2 Hydrogen peroxide <=> Heme + 2 CO2 + 4 H2O (R11522, EC 1.3.98.5). Catalysed by hydrogen peroxide-dependent heme synthase: C2I06_17085.
L-Arogenate <=> L-Phenylalanine. L-Arogenate <=> L-Phenylalanine + H2O + CO2 (R00691, EC 4.2.1.51). Catalysed by prephenate dehydratase: C2I06_10790.
trans,trans-Farnesyl diphosphate <=> di-trans,poly-cis-Undecaprenyl diphosphate. trans,trans-Farnesyl diphosphate + 8 Isopentenyl diphosphate <=> di-trans,poly-cis-Undecaprenyl diphosphate + 8 Diphosphate (R06447, EC 2.5.1.31). Catalysed by undecaprenyl diphosphate synthase: C2I06_03650, C2I06_04980.
trans,trans-Farnesyl diphosphate <=> all-trans-Heptaprenyl diphosphate. trans,trans-Farnesyl diphosphate + 4 Isopentenyl diphosphate <=> all-trans-Heptaprenyl diphosphate + 4 Diphosphate (R09247, EC 2.5.1.30). Catalysed by heptaprenyl diphosphate synthase component 1: C2I06_08270; heptaprenyl diphosphate synthase component 2: hepT (C2I06_08260).
Acyl-carrier protein + Malonyl-CoA <=> Malonyl-[acyl-carrier protein]. Malonyl-CoA + Acyl-carrier protein <=> CoA + Malonyl-[acyl-carrier protein] (R01626, EC 2.3.1.39). Catalysed by [acyl-carrier-protein] S-malonyltransferase: fabD (C2I06_03280).
Acetyl-CoA <=> Malonyl-CoA. ATP + Acetyl-CoA + HCO3- <=> ADP + Orthophosphate + Malonyl-CoA (R00742, EC 6.4.1.2). Catalysed by acetyl-CoA carboxylase carboxyl transferase subunit alpha: C2I06_11535; acetyl-CoA carboxylase carboxyl transferase subunit beta: C2I06_11540; acetyl-CoA carboxylase biotin carboxyl carrier protein: C2I06_09110.
Acetaldehyde <=> Acetate. Acetaldehyde + NAD+ + H2O <=> Acetate + NADH + H+ (R00710, EC 1.2.1.3). Catalysed by aldehyde dehydrogenase (NAD+): C2I06_02080, C2I06_13085, C2I06_15310.
Acetate <=> Acetyl-CoA. ATP + Acetate + CoA <=> AMP + Diphosphate + Acetyl-CoA (R00235, EC 6.2.1.1). Catalysed by acetyl-CoA synthetase: C2I06_11665, C2I06_17765.
cis-beta-D-Glucosyl-2-hydroxycinnamate <=> cis-2-Hydroxycinnamate. cis-beta-D-Glucosyl-2-hydroxycinnamate + H2O <=> cis-2-Hydroxycinnamate + D-Glucose (R04998, EC 3.2.1.21). Catalysed by beta-glucosidase: C2I06_17850, C2I06_22550, C2I06_22555, C2I06_24145.
Malonyl-CoA <=> Dodecanoyl-[acyl-carrier protein]. Malonyl-CoA + Acetyl-CoA <=> Dodecanoyl-[acyl-carrier protein] (R11671). Catalysed by 3-oxoacyl-[acyl-carrier protein] reductase: C2I06_03285, fabG (C2I06_03845), C2I06_04220, C2I06_04675, C2I06_05110, C2I06_20355; enoyl-[acyl-carrier protein] reductase I: C2I06_00740; [acyl-carrier-protein] S-malonyltransferase: fabD.
L-Aspartate <=> Oxaloacetate. L-Aspartate + 2-Oxoglutarate <=> Oxaloacetate + L-Glutamate (R00355, EC 2.6.1.1). Catalysed by aspartate aminotransferase: C2I06_08110.
sn-Glycerol 1-phosphate <=> Heptaprenylglyceryl phosphate. sn-Glycerol 1-phosphate + all-trans-Heptaprenyl diphosphate <=> Heptaprenylglyceryl phosphate + Diphosphate (R12699, EC 2.5.1.-). Catalysed by heptaprenylglyceryl phosphate synthase: C2I06_21785.
Heptaprenylglycerol <=> Diacetylheptaprenylglycerol. Heptaprenylglycerol + 2 Acetyl-CoA <=> Diacetylheptaprenylglycerol + 2 CoA (R12701, EC 2.3.1.-). Catalysed by heptaprenylglycerol acetyltransferase: C2I06_13465.
Pyruvate <=> Phosphoenolpyruvate. ATP + Pyruvate <=> ADP + Phosphoenolpyruvate (R00200, EC 2.7.1.40). Catalysed by pyruvate kinase: pyk (C2I06_11525).
Pyruvate <=> Acetyl-CoA. Pyruvate + CoA + NAD+ <=> Acetyl-CoA + CO2 + NADH + H+ (R00209, EC 1.2.1.104). Catalysed by pyruvate dehydrogenase E1 component subunit alpha: pdhA (C2I06_02715); pyruvate dehydrogenase E1 component subunit beta: C2I06_02720; dihydrolipoyl dehydrogenase: lpdA; pyruvate dehydrogenase E2 component (dihydrolipoyllysine-residue acetyltransferase): C2I06_02725, C2I06_04930.
L-Tyrosine <=> 3-(4-Hydroxyphenyl)pyruvate. L-Tyrosine + 2-Oxoglutarate <=> 3-(4-Hydroxyphenyl)pyruvate + L-Glutamate (R00734, EC 2.6.1.1, 2.6.1.9). Catalysed by aspartate aminotransferase: C2I06_08110; histidinol-phosphate aminotransferase: C2I06_08230.
Dimethylallyl diphosphate <=> tRNA containing 6-isopentenyladenosine. Dimethylallyl diphosphate + tRNA adenine <=> Diphosphate + tRNA containing 6-isopentenyladenosine (R01122, EC 2.5.1.75). Catalysed by tRNA dimethylallyltransferase: C2I06_05300.
Dimethylallyl diphosphate <=> 1-Hydroxy-2-methyl-2-butenyl 4-diphosphate. Dimethylallyl diphosphate + 2 Oxidized ferredoxin + H2O <=> 1-Hydroxy-2-methyl-2-butenyl 4-diphosphate + 2 Reduced ferredoxin + 2 H+ (R08210, EC 1.17.7.4). Catalysed by 4-hydroxy-3-methylbut-2-en-1-yl diphosphate reductase: C2I06_09895.
Menaquinone <=> Menaquinol. Menaquinone + H+ + NADH <=> Menaquinol + NAD+ (R02964, EC 1.6.5.2). Catalysed by NAD(P)H dehydrogenase (quinone): C2I06_06245, C2I06_17690; NAD(P)H dehydrogenase (quinone): C2I06_23835; NAD(P)H dehydrogenase (quinone): C2I06_22825.
Phylloquinol <=> Phylloquinone. Phylloquinone + NADH + H+ <=> Phylloquinol + NAD+ (R03816, EC 1.6.5.2). Catalysed by NAD(P)H dehydrogenase (quinone): C2I06_06245, C2I06_17690; NAD(P)H dehydrogenase (quinone): C2I06_23835; NAD(P)H dehydrogenase (quinone): C2I06_22825.
Diacetyl <=> (S)-Acetoin. Diacetyl + NADH + H+ <=> (S)-Acetoin + NAD+ (R09078, EC 1.1.1.304). Catalysed by meso-butanediol dehydrogenase / (S,S)-butanediol dehydrogenase / diacetyl reductase: C2I06_04365.
2-Oxoglutarate <=> Succinyl-CoA. 2-Oxoglutarate + CoA + NAD+ <=> Succinyl-CoA + CO2 + NADH + H+ (R08549, EC 1.2.1.105). Catalysed by 2-oxoglutarate dehydrogenase E1 component: C2I06_05835; dihydrolipoyl dehydrogenase: lpdA; 2-oxoglutarate dehydrogenase E2 component (dihydrolipoamide succinyltransferase): C2I06_05840.
L-Glutamate <=> 2-Oxoglutarate. 2 L-Glutamate + NADP+ <=> L-Glutamine + 2-Oxoglutarate + NADPH + H+ (R00114, EC 1.4.1.13). Catalysed by glutamate synthase (NADPH) large chain: C2I06_06070; glutamate synthase (NADPH) small chain: C2I06_06075.
L-Glutamate <=> L-Glutamyl 5-phosphate. ATP + L-Glutamate <=> ADP + L-Glutamyl 5-phosphate (R00239, EC 2.7.2.11). Catalysed by glutamate 5-kinase: C2I06_06815.
L-Glutamate <=> N-Acetyl-L-glutamate. Acetyl-CoA + L-Glutamate <=> CoA + N-Acetyl-L-glutamate (R00259, EC 2.3.1.1). Catalysed by glutamate N-acetyltransferase / amino-acid N-acetyltransferase: C2I06_00495.
N-Acetyl-L-glutamate <=> N-Acetyl-L-glutamate 5-phosphate. ATP + N-Acetyl-L-glutamate <=> ADP + N-Acetyl-L-glutamate 5-phosphate (R02649, EC 2.7.2.8). Catalysed by acetylglutamate kinase: argB (C2I06_00500).
Links L-2,4-Diaminobutanoate and 1,3-Diaminopropane. L-2,4-Diaminobutanoate <=> 1,3-Diaminopropane + CO2 (R07650, EC 4.1.1.86). Catalysed by L-2,4-diaminobutyrate decarboxylase: C2I06_21360.
Uroporphyrinogen I <=> Coproporphyrinogen I. Uroporphyrinogen I <=> Coproporphyrinogen I + 4 CO2 (R04972, EC 4.1.1.37). Catalysed by uroporphyrinogen decarboxylase: C2I06_00160.
Coproporphyrinogen III <=> Coproporphyrin III. Coproporphyrinogen III + 3 Oxygen <=> Coproporphyrin III + 3 Hydrogen peroxide (R04178, EC 1.3.3.15). Catalysed by protoporphyrinogen/coproporphyrinogen III oxidase: C2I06_20590.
Heme <=> Heme O. Heme + H2O + trans,trans-Farnesyl diphosphate <=> Heme O + Diphosphate (R07411, EC 2.5.1.141). Catalysed by heme o synthase: C2I06_02815, C2I06_18220.
Heme <=> 5-Oxo-delta-bilirubin. Heme + 5 Reduced acceptor + 4 Oxygen <=> 5-Oxo-delta-bilirubin + Fe2+ + Formaldehyde + 5 Acceptor + 4 H2O (R10468, EC 1.14.99.48). Catalysed by heme oxygenase (staphylobilin-producing): C2I06_18370.
3-Phospho-D-glycerate <=> 3-Phospho-D-glyceroyl phosphate. ATP + 3-Phospho-D-glycerate <=> ADP + 3-Phospho-D-glyceroyl phosphate (R01512, EC 2.7.2.3). Catalysed by phosphoglycerate kinase: pgk (C2I06_13345).
3-Phospho-D-glycerate <=> 3-Phosphonooxypyruvate. 3-Phospho-D-glycerate + NAD+ <=> 3-Phosphonooxypyruvate + NADH + H+ (R01513, EC 1.1.1.95). Catalysed by D-3-phosphoglycerate dehydrogenase / 2-oxoglutarate reductase: C2I06_02005.
L-Serine <=> Pyruvate. L-Serine <=> Pyruvate + Ammonia (R00220, EC 4.3.1.17, 4.3.1.19). Catalysed by L-serine dehydratase: sdaAB (C2I06_03255), sdaAA (C2I06_03260); threonine dehydratase: C2I06_07700.
L-Serine <=> O-Phospho-L-serine. O-Phospho-L-serine + H2O <=> L-Serine + Orthophosphate (R00582, EC 3.1.3.3). Catalysed by phosphoserine phosphatase: C2I06_06765.
O-Phospho-L-serine <=> 3-Phosphonooxypyruvate. O-Phospho-L-serine + 2-Oxoglutarate <=> 3-Phosphonooxypyruvate + L-Glutamate (R04173, EC 2.6.1.52). Catalysed by phosphoserine aminotransferase: C2I06_00100.
L-Cystathionine <=> L-Cysteine. L-Cystathionine + H2O <=> L-Cysteine + Ammonia + 2-Oxobutanoate (R01001, EC 4.4.1.1). Catalysed by cystathionine gamma-lyase / homocysteine desulfhydrase: C2I06_10455.
L-Cystathionine <=> L-Homocysteine. L-Cystathionine + H2O <=> L-Homocysteine + Ammonia + Pyruvate (R01286, EC 4.4.1.13). Catalysed by cysteine-S-conjugate beta-lyase: C2I06_05810; cysteine-S-conjugate beta-lyase: C2I06_14355.
L-Homocysteine <=> L-Methionine. 5-Methyltetrahydrofolate + L-Homocysteine <=> Tetrahydrofolate + L-Methionine (R00946, EC 2.1.1.13). Catalysed by 5-methyltetrahydrofolate--homocysteine methyltransferase: metH (C2I06_05800); methionine synthase / methylenetetrahydrofolate reductase (NADH): C2I06_05805.
2-(2'-Methylthio)ethylmalic acid <=> 3-(2'-Methylthio)ethylmalic acid (R08620, EC 4.2.1.170). Catalysed by 3-isopropylmalate/(R)-2-methylmalate dehydratase large subunit: leuC.
2-Oxo-5-methylthiopentanoic acid <=> Homomethionine. 2-Oxo-5-methylthiopentanoic acid + L-Amino acid <=> Homomethionine + 2-Oxo acid (R08622, EC 2.6.1.-). Catalysed by branched-chain amino acid aminotransferase: C2I06_06040.
L-Homocysteine <=> L-Methionine. 5-Methyltetrahydropteroyltri-L-glutamate + L-Homocysteine <=> Tetrahydropteroyltri-L-glutamate + L-Methionine (R04405, EC 2.1.1.14). Catalysed by 5-methyltetrahydropteroyltriglutamate--homocysteine methyltransferase: metE (C2I06_04465).
D-Glycerate <=> 2-Phospho-D-glycerate. D-Glycerate + ATP <=> 2-Phospho-D-glycerate + ADP (R08572, EC 2.7.1.165). Catalysed by glycerate 2-kinase: C2I06_14755.
2-Phospho-D-glycerate <=> Phosphoenolpyruvate. 2-Phospho-D-glycerate <=> Phosphoenolpyruvate + H2O (R00658, EC 4.2.1.11). Catalysed by enolase 1/2/3: C2I06_13330.
2-Phospho-D-glycerate <=> 3-Phospho-D-glycerate (R01518, EC 5.4.2.11, 5.4.2.12). Catalysed by 2,3-bisphosphoglycerate-dependent phosphoglycerate mutase: C2I06_03825, C2I06_05505, C2I06_07245, C2I06_07375; 2,3-bisphosphoglycerate-independent phosphoglycerate mutase: C2I06_13335.
Ammonia <=> L-Glutamine. L-Glutamine + H2O <=> L-Glutamate + Ammonia (R00256, EC 3.5.1.2, 6.3.5.5). Catalysed by glutaminase: glsA (C2I06_06290); carbamoyl-phosphate synthase large subunit: C2I06_00515, C2I06_03095, C2I06_13940; carbamoyl-phosphate synthase small subunit: C2I06_00510, C2I06_03090; phosphoribosylformylglycinamidine synthase subunit PurQ / glutaminase: C2I06_21725.
L-Proline <=> (S)-1-Pyrroline-5-carboxylate. L-Proline + NAD+ <=> (S)-1-Pyrroline-5-carboxylate + NADH + H+ (R01248, EC 1.5.1.2). Catalysed by pyrroline-5-carboxylate reductase: proC (C2I06_08930), C2I06_24390.
L-Proline <=> (S)-1-Pyrroline-5-carboxylate. L-Proline + NADP+ <=> (S)-1-Pyrroline-5-carboxylate + NADPH + H+ (R01251, EC 1.5.1.2). Catalysed by pyrroline-5-carboxylate reductase: proC, C2I06_24390.
L-Proline <=> (S)-1-Pyrroline-5-carboxylate. L-Proline + Quinone <=> (S)-1-Pyrroline-5-carboxylate + Hydroquinone (R01253, EC 1.5.5.2). Catalysed by proline dehydrogenase: C2I06_16820.
ATP + Glycerol <=> ADP + sn-Glycerol 3-phosphate (R00847, EC 2.7.1.30). Catalysed by glycerol kinase: glpK (C2I06_07500).
Links D-Glyceraldehyde and D-Glycerate. D-Glyceraldehyde + NAD+ + H2O <=> D-Glycerate + NADH + H+ (R01752, EC 1.2.1.3). Catalysed by aldehyde dehydrogenase (NAD+): C2I06_02080, C2I06_13085, C2I06_15310.
Links Triacylglycerol and 1,2-Diacyl-sn-glycerol. Triacylglycerol + H2O <=> 1,2-Diacyl-sn-glycerol + Fatty acid (R02250, EC 3.1.1.3). Catalysed by triacylglycerol lipase: C2I06_04355.
CDP-diacylglycerol <=> Phosphatidylserine. CDP-diacylglycerol + L-Serine <=> CMP + Phosphatidylserine (R01800, EC 2.7.8.8). Catalysed by CDP-diacylglycerol---serine O-phosphatidyltransferase: pssA (C2I06_10195), pssA (C2I06_23355).
Phosphatidylserine <=> Phosphatidylethanolamine. Phosphatidylserine <=> Phosphatidylethanolamine + CO2 (R02055, EC 4.1.1.65). Catalysed by phosphatidylserine decarboxylase: C2I06_10190.
Phosphatidate <=> CDP-diacylglycerol. CTP + Phosphatidate <=> Diphosphate + CDP-diacylglycerol (R01799, EC 2.7.7.41). Catalysed by phosphatidate cytidylyltransferase: C2I06_03655.
Phosphatidate <=> 1-Acyl-sn-glycerol 3-phosphate. Phosphatidate + CoA <=> 1-Acyl-sn-glycerol 3-phosphate + Acyl-CoA (R02241, EC 2.3.1.51). Catalysed by 1-acyl-sn-glycerol-3-phosphate acyltransferase: C2I06_06625.
1,2-Diacyl-sn-glycerol <=> Phosphatidate. ATP + 1,2-Diacyl-sn-glycerol <=> ADP + Phosphatidate (R02240, EC 2.7.1.107). Catalysed by diacylglycerol kinase (ATP): C2I06_21875.
ADP <=> ATP. ATP + NDP <=> ADP + Nucleoside triphosphate (R00331, EC 2.7.4.6). Catalysed by nucleoside-diphosphate kinase: C2I06_08255.
L-Ornithine <=> L-Glutamate 5-semialdehyde. L-Ornithine + 2-Oxoglutarate <=> L-Glutamate 5-semialdehyde + L-Glutamate (R00667, EC 2.6.1.13). Catalysed by ornithine--oxo-acid transaminase: C2I06_12325.
L-Glutamate 5-semialdehyde <=> L-Glutamyl 5-phosphate. L-Glutamate 5-semialdehyde + Orthophosphate + NADP+ <=> L-Glutamyl 5-phosphate + NADPH + H+ (R03313, EC 1.2.1.41). Catalysed by glutamate-5-semialdehyde dehydrogenase: C2I06_06810.
N-Acetyl-L-glutamate 5-semialdehyde <=> N-Acetyl-L-glutamate 5-phosphate. N-Acetyl-L-glutamate 5-semialdehyde + Orthophosphate + NADP+ <=> N-Acetyl-L-glutamate 5-phosphate + NADPH + H+ (R03443, EC 1.2.1.38). Catalysed by N-acetyl-gamma-glutamyl-phosphate reductase: C2I06_00490.
S-Adenosylmethioninamine + Putrescine <=> Spermidine. S-Adenosylmethioninamine + Putrescine <=> 5'-Methylthioadenosine + Spermidine (R01920, EC 2.5.1.16). Catalysed by spermidine synthase: C2I06_17010.
sn-Glycerol 3-phosphate <=> Glycerone phosphate. sn-Glycerol 3-phosphate + NAD+ <=> Glycerone phosphate + NADH + H+ (R00842, EC 1.1.1.94). Catalysed by glycerol-3-phosphate dehydrogenase (NAD(P)+): C2I06_08285.
sn-Glycerol 3-phosphate <=> Glycerone phosphate. sn-Glycerol 3-phosphate + NADP+ <=> Glycerone phosphate + NADPH + H+ (R00844, EC 1.1.1.94). Catalysed by glycerol-3-phosphate dehydrogenase (NAD(P)+): C2I06_08285.
sn-Glycerol 3-phosphate <=> Glycerone phosphate. sn-Glycerol 3-phosphate + FAD <=> Glycerone phosphate + FADH2 (R00848, EC 1.1.5.3). Catalysed by glycerol-3-phosphate dehydrogenase: C2I06_07495.
sn-Glycerol 3-phosphate <=> 1-Acyl-sn-glycerol 3-phosphate. Acyl phosphate + sn-Glycerol 3-phosphate <=> 1-Acyl-sn-glycerol 3-phosphate + Orthophosphate (R12241, EC 2.3.1.275). Catalysed by acyl phosphate:glycerol-3-phosphate acyltransferase: C2I06_05740, plsY (C2I06_21845).
D-Ribulose 5-phosphate <=> D-Xylulose 5-phosphate (R01529, EC 5.1.3.1). Catalysed by ribulose-phosphate 3-epimerase: C2I06_00960, rpe (C2I06_15910).
2-Polyprenyl-6-methoxy-1,4-benzoquinone <=> 2-Polyprenyl-3-methyl-6-methoxy-1,4-benzoquinone. 2-Polyprenyl-6-methoxy-1,4-benzoquinone + S-Adenosyl-L-methionine <=> 2-Polyprenyl-3-methyl-6-methoxy-1,4-benzoquinone + S-Adenosyl-L-homocysteine (R08774). Catalysed by demethylmenaquinone methyltransferase / 2-methoxy-6-polyprenyl-1,4-benzoquinol methylase: C2I06_08265.
D-Fructose 6-phosphate <=> D-Fructose 1,6-bisphosphate. ATP + D-Fructose 6-phosphate <=> ADP + D-Fructose 1,6-bisphosphate (R00756, EC 2.7.1.11). Catalysed by 6-phosphofructokinase 1: pfkA (C2I06_11530), C2I06_13650, C2I06_13700.
